Glycerolipid metabolism in an organism or community that the file does not name (part 2 of 4)
Subsystem of BOFsensitivity_Yl (jdtibochab/sensitivityAnalysis), a genome-scale metabolic model of an organism or community that the file does not name. It holds 359 reactions and 36 genes.

reaction | equation | compartment | EC | gene rule | PMID
digalactosyl-diacylglycerol galactohydrolase (18:2(9Z,12Z)/16:0) | Digalactosyldiacylglycerol (1-(9Z,12Z)-octadecadienoyl,2-hexadecanoyl, 18:2(9Z,12Z)/16:0) + H2O => D-Galactose + Monogalactosyldiacylglycerol (1-(9Z,12Z)-octadecadienoyl,2-hexadecanoyl, 18:2(9Z,12Z)/16:0) | chloroplast | - | (augustus_masked_Scaffold_151-abinit-gene-0.1) or (maker_Scaffold_78-snap-gene-0.313) | -
omega-3 desaturase (18:3(9Z,12Z,15Z)/16:0) (DGDG) | Digalactosyldiacylglycerol (1-(9Z,12Z)-octadecadienoyl,2-hexadecanoyl, 18:2(9Z,12Z)/16:0) + 2 Reduced ferredoxin + 2 H+ + O2 => Digalactosyldiacylglycerol (1-(9Z,12Z,15Z)-octadecatrienoyl,2-hexadecanoyl, 18:3(9Z,12Z,15Z)/16:0) + 2 Oxidized ferredoxin + 2 H2O | chloroplast | - | maker_Scaffold_1346-augustus-gene-0.80 | -
digalactosyl-diacylglycerol galactohydrolase (18:3(9Z,12Z,15Z)/16:0) | Digalactosyldiacylglycerol (1-(9Z,12Z,15Z)-octadecatrienoyl,2-hexadecanoyl, 18:3(9Z,12Z,15Z)/16:0) + H2O => D-Galactose + Monogalactosyldiacylglycerol (1-(9Z,12Z,15Z)-octadecatrienoyl,2-hexadecanoyl, 18:3(9Z,12Z,15Z)/16:0) | chloroplast | - | (augustus_masked_Scaffold_151-abinit-gene-0.1) or (maker_Scaffold_78-snap-gene-0.313) | -
sulfolipid synthase (18:1(9Z)/16:0) | 1,2-Diacyl-sn-glycerol (1-(9Z)-octadecenoyl,2-hexadecanoyl, 18:1(9Z)/16:0) + UDP-6-sulfoquinovose => H+ + Sulfoquinovosyldiacylglycerol (1-(9Z)-octadecenoyl,2-hexadecanoyl, 18:1(9Z)/16:0) + UDP | chloroplast | - | maker_Scaffold_474-snap-gene-0.114 | -
omega-6 desaturase (18:2(9Z,12Z)/16:0) (SQDG) | 2 Reduced ferredoxin + 2 H+ + O2 + Sulfoquinovosyldiacylglycerol (1-(9Z)-octadecenoyl,2-hexadecanoyl, 18:1(9Z)/16:0) => 2 Oxidized ferredoxin + 2 H2O + Sulfoquinovosyldiacylglycerol (1-(9Z,12Z)-octadecadienoyl,2-hexadecanoyl, 18:2(9Z,12Z)/16:0) | chloroplast | - | maker_Scaffold_1346-augustus-gene-0.80 | -
omega-3 desaturase (18:3(9Z,12Z,15Z)/16:0) (SQDG) | 2 Reduced ferredoxin + 2 H+ + O2 + Sulfoquinovosyldiacylglycerol (1-(9Z,12Z)-octadecadienoyl,2-hexadecanoyl, 18:2(9Z,12Z)/16:0) => 2 Oxidized ferredoxin + 2 H2O + Sulfoquinovosyldiacylglycerol (1-(9Z,12Z,15Z)-octadecatrienoyl,2-hexadecanoyl, 18:3(9Z,12Z,15Z)/16:0) | chloroplast | - | maker_Scaffold_1346-augustus-gene-0.80 | -
1-octadec-9-enoyl-sn-glycerol 3-phosphateO-acyltransferase ((9Z)-C16:1) (ACP substrate) | 1-octadec-9-enoyl-sn-glycerol 3-phosphate + cis-hexadec-9-enoyl-[acyl-carrier protein] ((9Z)-n-C16:1) => acyl carrier protein + 1-(9Z)-octadecenoyl,2-(9Z)-hexadecenoyl-sn-glycerol 3-phosphate | chloroplast | - | maker_Scaffold_1801-augustus-gene-0.22 and maker_Scaffold_3256-snap-gene-0.9 | -
phosphatidate phosphatase (18:1(9Z)/16:1(9Z)) | H2O + 1-(9Z)-octadecenoyl,2-(9Z)-hexadecenoyl-sn-glycerol 3-phosphate => 1,2-Diacyl-sn-glycerol (1-(9Z)-octadecenoyl,2-(9Z)-hexadecenoyl, 18:1(9Z)/16:1(9Z)) + Phosphate | chloroplast | - | (maker_Scaffold_1521-augustus-gene-0.24) or (maker_Scaffold_1571-augustus-gene-0.57) | -
diacylglycerol kinase (18:1(9Z)/16:1(9Z)) | 1,2-Diacyl-sn-glycerol (1-(9Z)-octadecenoyl,2-(9Z)-hexadecenoyl, 18:1(9Z)/16:1(9Z)) + ATP => ADP + H+ + 1-(9Z)-octadecenoyl,2-(9Z)-hexadecenoyl-sn-glycerol 3-phosphate | chloroplast | - | (maker_Scaffold_1614-snap-gene-0.26) or (maker_Scaffold_1527-augustus-gene-0.24) | -
monogalactosyldiacylglycerol synthase (18:1(9Z)/16:1(9Z)) | 1,2-Diacyl-sn-glycerol (1-(9Z)-octadecenoyl,2-(9Z)-hexadecenoyl, 18:1(9Z)/16:1(9Z)) + UDP-galactose => H+ + Monogalactosyldiacylglycerol (1-(9Z)-octadecenoyl,2-(9Z)-hexadecenoyl, 18:1(9Z)/16:1(9Z)) + UDP | chloroplast | - | GL433847.1.100 | -
digalactosyldiacylglycerol synthase (18:1(9Z)/16:1(9Z)) | Monogalactosyldiacylglycerol (1-(9Z)-octadecenoyl,2-(9Z)-hexadecenoyl, 18:1(9Z)/16:1(9Z)) + UDP-galactose => Digalactosyldiacylglycerol (1-(9Z)-octadecenoyl,2-(9Z)-hexadecenoyl, 18:1(9Z)/16:1(9Z)) + H+ + UDP | chloroplast | - | augustus_masked_Scaffold_852-abinit-gene-0.3 | -
digalactosyl-diacylglycerol galactohydrolase (18:1(9Z)/16:1(9Z)) | Digalactosyldiacylglycerol (1-(9Z)-octadecenoyl,2-(9Z)-hexadecenoyl, 18:1(9Z)/16:1(9Z)) + H2O => D-Galactose + Monogalactosyldiacylglycerol (1-(9Z)-octadecenoyl,2-(9Z)-hexadecenoyl, 18:1(9Z)/16:1(9Z)) | chloroplast | - | (augustus_masked_Scaffold_151-abinit-gene-0.1) or (maker_Scaffold_78-snap-gene-0.313) | -
omega-6 desaturase (18:2(9Z,12Z)/16:1(9Z)) (MGDG) | 2 Reduced ferredoxin + 2 H+ + Monogalactosyldiacylglycerol (1-(9Z)-octadecenoyl,2-(9Z)-hexadecenoyl, 18:1(9Z)/16:1(9Z)) + O2 => 2 Oxidized ferredoxin + 2 H2O + Monogalactosyldiacylglycerol (1-(9Z,12Z)-octadecadienoyl,2-(9Z)-hexadecenoyl, 18:2(9Z,12Z)/16:1(9Z)) | chloroplast | - | maker_Scaffold_1346-augustus-gene-0.80 | -
omega-6 desaturase (18:2(9Z,12Z)/16:1(9Z)) (DGDG) | Digalactosyldiacylglycerol (1-(9Z)-octadecenoyl,2-(9Z)-hexadecenoyl, 18:1(9Z)/16:1(9Z)) + 2 Reduced ferredoxin + 2 H+ + O2 => Digalactosyldiacylglycerol (1-(9Z,12Z)-octadecadienoyl,2-(9Z)-hexadecenoyl, 18:2(9Z,12Z)/16:1(9Z)) + 2 Oxidized ferredoxin + 2 H2O | chloroplast | - | maker_Scaffold_1346-augustus-gene-0.80 | -
digalactosyl-diacylglycerol galactohydrolase (18:2(9Z,12Z)/16:1(9Z)) | Digalactosyldiacylglycerol (1-(9Z,12Z)-octadecadienoyl,2-(9Z)-hexadecenoyl, 18:2(9Z,12Z)/16:1(9Z)) + H2O => D-Galactose + Monogalactosyldiacylglycerol (1-(9Z,12Z)-octadecadienoyl,2-(9Z)-hexadecenoyl, 18:2(9Z,12Z)/16:1(9Z)) | chloroplast | - | (augustus_masked_Scaffold_151-abinit-gene-0.1) or (maker_Scaffold_78-snap-gene-0.313) | -
1-octadec-9-enoyl-sn-glycerol 3-phosphateO-acyltransferase ((11Z)-C18:1) (ACP substrate) | 1-octadec-9-enoyl-sn-glycerol 3-phosphate + cis-octadec-11-enoyl-[acyl-carrier protein] ((11Z)-n-C18:1) => acyl carrier protein + 1-(9Z)-octadecenoyl,2-(11Z)-octadecenoyl-sn-glycerol 3-phosphate | chloroplast | - | maker_Scaffold_1801-augustus-gene-0.22 and maker_Scaffold_3256-snap-gene-0.9 | -
phosphatidate phosphatase (18:1(9Z)/18:1(11Z)), chloroplast | H2O + 1-(9Z)-octadecenoyl,2-(11Z)-octadecenoyl-sn-glycerol 3-phosphate => 1,2-Diacyl-sn-glycerol (1-(9Z)-octadecenoyl,2-(11Z)-octadecenoyl, 18:1(9Z)/18:1(11Z)) + Phosphate | chloroplast | - | (maker_Scaffold_1521-augustus-gene-0.24) or (maker_Scaffold_1571-augustus-gene-0.57) | -
diacylglycerol kinase (18:1(9Z)/18:1(11Z)), chloroplast | 1,2-Diacyl-sn-glycerol (1-(9Z)-octadecenoyl,2-(11Z)-octadecenoyl, 18:1(9Z)/18:1(11Z)) + ATP => ADP + H+ + 1-(9Z)-octadecenoyl,2-(11Z)-octadecenoyl-sn-glycerol 3-phosphate | chloroplast | - | (maker_Scaffold_1614-snap-gene-0.26) or (maker_Scaffold_1527-augustus-gene-0.24) | -
1-octadec-9-enoyl-sn-glycerol 3-phosphateO-acyltransferase ((9Z)-C18:1) (ACP substrate) | 1-octadec-9-enoyl-sn-glycerol 3-phosphate + cis-octadec-9-enoyl-[acyl-carrier protein] ((9Z)-n-C18:1) => acyl carrier protein + 1,2-di-(9Z)-octadecenoyl-sn-glycerol 3-phosphate | chloroplast | - | maker_Scaffold_1801-augustus-gene-0.22 and maker_Scaffold_3256-snap-gene-0.9 | -
phosphatidate phosphatase (18:1(9Z)/18:1(9Z)), chloroplast | H2O + 1,2-di-(9Z)-octadecenoyl-sn-glycerol 3-phosphate => 1,2-Diacyl-sn-glycerol (1,2-di-(9Z)-octadecenoyl, 18:1(9Z)/18:1(9Z)) + Phosphate | chloroplast | - | (maker_Scaffold_1521-augustus-gene-0.24) or (maker_Scaffold_1571-augustus-gene-0.57) | -
diacylglycerol kinase (18:1(9Z)/18:1(9Z)), chloroplast | 1,2-Diacyl-sn-glycerol (1,2-di-(9Z)-octadecenoyl, 18:1(9Z)/18:1(9Z)) + ATP => ADP + H+ + 1,2-di-(9Z)-octadecenoyl-sn-glycerol 3-phosphate | chloroplast | - | (maker_Scaffold_1614-snap-gene-0.26) or (maker_Scaffold_1527-augustus-gene-0.24) | -
glycerol-3-phosphate acyltransferase ((11Z)-C18:1) | Glycerol 3-phosphate + cis-octadec-11-enoyl-[acyl-carrier protein] ((11Z)-n-C18:1) => 1-octadec-11-enoyl-sn-glycerol 3-phosphate + acyl carrier protein | chloroplast | 2.3.1.15 | maker_Scaffold_1801-augustus-gene-0.22 | -
1-octadec-11-enoyl-sn-glycerol 3-phosphate O-acyltransferase (n-C16:0) (ACP substrate) | 1-octadec-11-enoyl-sn-glycerol 3-phosphate + Palmitoyl-ACP (n-C16:0ACP) => acyl carrier protein + 1-(11Z)-octadecenoyl,2-hexadecanoyl-sn-glycerol 3-phosphate | chloroplast | - | maker_Scaffold_1801-augustus-gene-0.22 and maker_Scaffold_3256-snap-gene-0.9 | -
phosphatidate phosphatase (18:1(11Z)/16:0) | H2O + 1-(11Z)-octadecenoyl,2-hexadecanoyl-sn-glycerol 3-phosphate => 1,2-Diacyl-sn-glycerol (1-(11Z)-octadecenoyl,2-hexadecanoyl, 18:1(11Z)/16:0) + Phosphate | chloroplast | - | (maker_Scaffold_1521-augustus-gene-0.24) or (maker_Scaffold_1571-augustus-gene-0.57) | -
diacylglycerol kinase (18:1(11Z)/16:0) | 1,2-Diacyl-sn-glycerol (1-(11Z)-octadecenoyl,2-hexadecanoyl, 18:1(11Z)/16:0) + ATP => ADP + H+ + 1-(11Z)-octadecenoyl,2-hexadecanoyl-sn-glycerol 3-phosphate | chloroplast | - | (maker_Scaffold_1614-snap-gene-0.26) or (maker_Scaffold_1527-augustus-gene-0.24) | -
sulfolipid synthase (18:1(11Z)/16:0) | 1,2-Diacyl-sn-glycerol (1-(11Z)-octadecenoyl,2-hexadecanoyl, 18:1(11Z)/16:0) + UDP-6-sulfoquinovose => H+ + Sulfoquinovosyldiacylglycerol (1-(11Z)-octadecenoyl,2-hexadecanoyl, 18:1(11Z)/16:0) + UDP | chloroplast | - | maker_Scaffold_474-snap-gene-0.114 | -
1-octadec-11-enoyl-sn-glycerol 3-phosphate O-acyltransferase ((9Z)-C18:1) (ACP substrate) | 1-octadec-11-enoyl-sn-glycerol 3-phosphate + cis-octadec-9-enoyl-[acyl-carrier protein] ((9Z)-n-C18:1) => acyl carrier protein + 1-(11Z)-octadecenoyl,2-(9Z)-octadecenoyl-sn-glycerol 3-phosphate | chloroplast | - | maker_Scaffold_1801-augustus-gene-0.22 and maker_Scaffold_3256-snap-gene-0.9 | -
phosphatidate phosphatase (18:1(11Z)/18:1(9Z)), chloroplast | H2O + 1-(11Z)-octadecenoyl,2-(9Z)-octadecenoyl-sn-glycerol 3-phosphate => 1,2-Diacyl-sn-glycerol (1-(11Z)-octadecenoyl,2-(9Z)-octadecenoyl, 18:1(11Z)/18:1(9Z)) + Phosphate | chloroplast | - | (maker_Scaffold_1521-augustus-gene-0.24) or (maker_Scaffold_1571-augustus-gene-0.57) | -
diacylglycerol kinase (18:1(11Z)/18:1(9Z)), chloroplast | 1,2-Diacyl-sn-glycerol (1-(11Z)-octadecenoyl,2-(9Z)-octadecenoyl, 18:1(11Z)/18:1(9Z)) + ATP => ADP + H+ + 1-(11Z)-octadecenoyl,2-(9Z)-octadecenoyl-sn-glycerol 3-phosphate | chloroplast | - | (maker_Scaffold_1614-snap-gene-0.26) or (maker_Scaffold_1527-augustus-gene-0.24) | -
glyceraldehyde oxidoreductase (NAD) | (R)-Glycerate + 2 H+ + NADH <=> D-Glyceraldehyde + H2O + NAD+ | cytosol | - | (genemark_Scaffold_1312-abinit-gene-0.9) or (maker_Scaffold_609-augustus-gene-0.65) | -
alcohol dehydrogenase (glycerol, NAD) | D-Glyceraldehyde + H+ + NADH <=> Glycerol + NAD+ | cytosol | 1.1.1.21, 1.1.1.72 | (genemark_Scaffold_52-abinit-gene-0.26) or (maker_Scaffold_169-snap-gene-0.75) or (maker_Scaffold_532-augustus-gene-0.59) | -
alcohol dehydrogenase (glycerol, NADP) | D-Glyceraldehyde + H+ + NADPH <=> Glycerol + NADP+ | cytosol | 1.1.1.2, 1.1.1.21, 1.1.1.372 | (genemark_Scaffold_52-abinit-gene-0.26) or (maker_Scaffold_169-snap-gene-0.75) or (maker_Scaffold_532-augustus-gene-0.59) | -
glycerol kinase | ATP + Glycerol => ADP + Glycerol 3-phosphate + H+ | cytosol | 2.7.1.30 | maker_Scaffold_65-augustus-gene-0.293 | -
glycerol-3-phosphate: acyl-coa acyltransferase (16:0) | Glycerol 3-phosphate + Palmitoyl-CoA (n-C16:0CoA) => 1-hexadecanoyl-sn-glycerol 3-phosphate + CoA | cytosol | 2.3.1.15 | maker_Scaffold_1801-augustus-gene-0.22 | -
1-hexadecanoyl-sn-glycerol 3-phosphate O-acyltransferase ((11Z)-C18:1) (CoA substrate) | 1-hexadecanoyl-sn-glycerol 3-phosphate + (11Z)-octadecenoyl-coa => CoA + 1-hexadecanoyl,2-(11Z)-octadecenoyl-sn-glycerol 3-phosphate | cytosol | - | maker_Scaffold_3256-snap-gene-0.9 | -
phosphatidate phosphatase (16:0/18:1(11Z)) | H2O + 1-hexadecanoyl,2-(11Z)-octadecenoyl-sn-glycerol 3-phosphate => 1,2-Diacyl-sn-glycerol (1-hexadecanoyl,2-(11Z)-octadecenoyl, 16:0/18:1(11Z)) + Phosphate | cytosol | - | (maker_Scaffold_1521-augustus-gene-0.24) or (maker_Scaffold_1571-augustus-gene-0.57) | -
acyl-CoA: diacylglycerol acyltransferase (16:0) | 1,2-Diacyl-sn-glycerol (1-hexadecanoyl,2-(11Z)-octadecenoyl, 16:0/18:1(11Z)) + Palmitoyl-CoA (n-C16:0CoA) => CoA + Triacylglycerol (16:0/18:1(11Z)/16:0) | cytosol | - | genemark_Scaffold_211-abinit-gene-0.14 | -
triacylglycerol acylhydrolase (16:0/18:1(11Z)/16:0) | H2O + Triacylglycerol (16:0/18:1(11Z)/16:0) => 1,2-Diacyl-sn-glycerol (1-hexadecanoyl,2-(11Z)-octadecenoyl, 16:0/18:1(11Z)) + H+ + Hexadecanoate (n-C16:0) | cytosol | - | (maker_Scaffold_256-augustus-gene-0.43) or (maker_Scaffold_327-snap-gene-0.105) | -
acyl-CoA: diacylglycerol acyltransferase (18:0) | 1,2-Diacyl-sn-glycerol (1-hexadecanoyl,2-(11Z)-octadecenoyl, 16:0/18:1(11Z)) + octadecanoyl-coa => CoA + Triacylglycerol (16:0/18:1(11Z)/18:0) | cytosol | - | genemark_Scaffold_211-abinit-gene-0.14 | -
triacylglycerol acylhydrolase (16:0/18:1(11Z)/18:0) | H2O + Triacylglycerol (16:0/18:1(11Z)/18:0) => 1,2-Diacyl-sn-glycerol (1-hexadecanoyl,2-(11Z)-octadecenoyl, 16:0/18:1(11Z)) + H+ + octadecanoate (n-C18:0) | cytosol | - | (maker_Scaffold_256-augustus-gene-0.43) or (maker_Scaffold_327-snap-gene-0.105) | -
acyl-CoA: diacylglycerol acyltransferase (18:1(11Z)) | 1,2-Diacyl-sn-glycerol (1-hexadecanoyl,2-(11Z)-octadecenoyl, 16:0/18:1(11Z)) + (11Z)-octadecenoyl-coa => CoA + Triacylglycerol (16:0/18:1(11Z)/18:1(11Z)) | cytosol | - | genemark_Scaffold_211-abinit-gene-0.14 | -
triacylglycerol acylhydrolase (16:0/18:1(11Z)/18:1(11Z)) | H2O + Triacylglycerol (16:0/18:1(11Z)/18:1(11Z)) => 1,2-Diacyl-sn-glycerol (1-hexadecanoyl,2-(11Z)-octadecenoyl, 16:0/18:1(11Z)) + H+ + octadecenoate (18:1(11Z)) | cytosol | - | (maker_Scaffold_256-augustus-gene-0.43) or (maker_Scaffold_327-snap-gene-0.105) | -
acyl-CoA: diacylglycerol acyltransferase (18:1(9Z)) | 1,2-Diacyl-sn-glycerol (1-hexadecanoyl,2-(11Z)-octadecenoyl, 16:0/18:1(11Z)) + (9Z)-octadecenoyl-coa => CoA + Triacylglycerol (16:0/18:1(11Z)/18:1(9Z)) | cytosol | - | genemark_Scaffold_211-abinit-gene-0.14 | -
triacylglycerol acylhydrolase (16:0/18:1(11Z)/18:1(9Z)) | H2O + Triacylglycerol (16:0/18:1(11Z)/18:1(9Z)) => 1,2-Diacyl-sn-glycerol (1-hexadecanoyl,2-(11Z)-octadecenoyl, 16:0/18:1(11Z)) + H+ + octadecenoate (18:1(9Z)) | cytosol | - | (maker_Scaffold_256-augustus-gene-0.43) or (maker_Scaffold_327-snap-gene-0.105) | -
acyl-CoA: diacylglycerol acyltransferase (18:3(5Z,9Z,12Z)) | 1,2-Diacyl-sn-glycerol (1-hexadecanoyl,2-(11Z)-octadecenoyl, 16:0/18:1(11Z)) + pinolenyl-coa => CoA + Triacylglycerol (16:0/18:1(11Z)/18:3(5Z,9Z,12Z)) | cytosol | - | genemark_Scaffold_211-abinit-gene-0.14 | -
triacylglycerol acylhydrolase (16:0/18:1(11Z)/18:3(5Z,9Z,12Z)) | H2O + Triacylglycerol (16:0/18:1(11Z)/18:3(5Z,9Z,12Z)) => 1,2-Diacyl-sn-glycerol (1-hexadecanoyl,2-(11Z)-octadecenoyl, 16:0/18:1(11Z)) + H+ + pinolenic acid (18:3(5Z,9Z,12Z)) | cytosol | - | (maker_Scaffold_256-augustus-gene-0.43) or (maker_Scaffold_327-snap-gene-0.105) | -
acyl-CoA: diacylglycerol acyltransferase (18:4(5Z,9Z,12Z,15Z)) | 1,2-Diacyl-sn-glycerol (1-hexadecanoyl,2-(11Z)-octadecenoyl, 16:0/18:1(11Z)) + coniferonyl-coa => CoA + Triacylglycerol (16:0/18:1(11Z)/18:4(5Z,9Z,12Z,15Z)) | cytosol | - | genemark_Scaffold_211-abinit-gene-0.14 | -
triacylglycerol acylhydrolase (16:0/18:1(11Z)/18:4(5Z,9Z,12Z,15Z)) | H2O + Triacylglycerol (16:0/18:1(11Z)/18:4(5Z,9Z,12Z,15Z)) => 1,2-Diacyl-sn-glycerol (1-hexadecanoyl,2-(11Z)-octadecenoyl, 16:0/18:1(11Z)) + coniferonic acid (18:4(5Z,9Z,12Z,15Z)) | cytosol | - | (maker_Scaffold_256-augustus-gene-0.43) or (maker_Scaffold_327-snap-gene-0.105) | -
betaine lipid synthase (3-amino-3-carboxypropyltransferase) (16:0/18:1(11Z)) | 1,2-Diacyl-sn-glycerol (1-hexadecanoyl,2-(11Z)-octadecenoyl, 16:0/18:1(11Z)) + S-Adenosyl-L-methionine => 5-Methylthioadenosine + diacylglycerolhomoserine (16:0/18:1(11Z)) + H+ | cytosol | - | augustus_masked_Scaffold_79-abinit-gene-0.2 | -
betaine lipid synthase (trimethylase) (16:0/18:1(11Z)) | 3 S-Adenosyl-L-methionine + diacylglycerolhomoserine (16:0/18:1(11Z)) => 3 S-Adenosyl-L-homocysteine + diacylglyceryl-N,N,N-trimethylhomoserine (16:0/18:1(11Z)) + 3 H+ | cytosol | - | augustus_masked_Scaffold_79-abinit-gene-0.2 | -
1,2-diacyl-sn-glycerol acylhydrolase (16:0/18:1(11Z)) | 1,2-Diacyl-sn-glycerol (1-hexadecanoyl,2-(11Z)-octadecenoyl, 16:0/18:1(11Z)) + H2O => H+ + 1-monoacylglycerol (16:0) + octadecenoate (18:1(11Z)) | cytosol | - | genemark_Scaffold_1035-abinit-gene-0.23 | -
1-acylglycerol acylhydrolase (16:0) | H2O + 1-monoacylglycerol (16:0) => Glycerol + H+ + Hexadecanoate (n-C16:0) | cytosol | - | genemark_Scaffold_335-abinit-gene-0.8 | -
long-chain acyl-CoA synthetase (18:1(11Z)) | ATP + CoA + octadecenoate (18:1(11Z)) => AMP + (11Z)-octadecenoyl-coa + Diphosphate | cytosol | - | (genemark_Scaffold_2156-abinit-gene-0.5) or (maker_Scaffold_1111-augustus-gene-0.38) or (augustus_masked_Scaffold_1561-abinit-gene-0.1) or (maker_Scaffold_255-augustus-gene-0.122) | -
acyl-CoA: diacylglycerol acyltransferase (18:1(11Z)) | 1,2-Diacyl-sn-glycerol (1-hexadecanoyl,2-(9Z)-octadecenoyl, 16:0/18:1(9Z)) + (11Z)-octadecenoyl-coa => CoA + Triacylglycerol (16:0/18:1(9Z)/18:1(11Z)) | cytosol | - | genemark_Scaffold_211-abinit-gene-0.14 | -
triacylglycerol acylhydrolase (16:0/18:1(9Z)/18:1(11Z)) | H2O + Triacylglycerol (16:0/18:1(9Z)/18:1(11Z)) => 1,2-Diacyl-sn-glycerol (1-hexadecanoyl,2-(9Z)-octadecenoyl, 16:0/18:1(9Z)) + H+ + octadecenoate (18:1(11Z)) | cytosol | - | (maker_Scaffold_256-augustus-gene-0.43) or (maker_Scaffold_327-snap-gene-0.105) | -
acyl-CoA: diacylglycerol acyltransferase (16:0) | 1,2-Diacyl-sn-glycerol (1-hexadecanoyl,2-(9Z)-octadecenoyl, 16:0/18:1(9Z)) + Palmitoyl-CoA (n-C16:0CoA) => CoA + Triacylglycerol (16:0/18:1(9Z)/16:0) | cytosol | - | genemark_Scaffold_211-abinit-gene-0.14 | -
triacylglycerol acylhydrolase (16:0/18:1(9Z)/16:0) | H2O + Triacylglycerol (16:0/18:1(9Z)/16:0) => 1,2-Diacyl-sn-glycerol (1-hexadecanoyl,2-(9Z)-octadecenoyl, 16:0/18:1(9Z)) + H+ + Hexadecanoate (n-C16:0) | cytosol | - | (maker_Scaffold_256-augustus-gene-0.43) or (maker_Scaffold_327-snap-gene-0.105) | -
acyl-CoA: diacylglycerol acyltransferase (18:0) | 1,2-Diacyl-sn-glycerol (1-hexadecanoyl,2-(9Z)-octadecenoyl, 16:0/18:1(9Z)) + octadecanoyl-coa => CoA + Triacylglycerol (16:0/18:1(9Z)/18:0) | cytosol | - | genemark_Scaffold_211-abinit-gene-0.14 | -
triacylglycerol acylhydrolase (16:0/18:1(9Z)/18:0) | H2O + Triacylglycerol (16:0/18:1(9Z)/18:0) => 1,2-Diacyl-sn-glycerol (1-hexadecanoyl,2-(9Z)-octadecenoyl, 16:0/18:1(9Z)) + H+ + octadecanoate (n-C18:0) | cytosol | - | (maker_Scaffold_256-augustus-gene-0.43) or (maker_Scaffold_327-snap-gene-0.105) | -
acyl-CoA: diacylglycerol acyltransferase (18:1(9Z)) | 1,2-Diacyl-sn-glycerol (1-hexadecanoyl,2-(9Z)-octadecenoyl, 16:0/18:1(9Z)) + (9Z)-octadecenoyl-coa => CoA + Triacylglycerol (16:0/18:1(9Z)/18:1(9Z)) | cytosol | - | genemark_Scaffold_211-abinit-gene-0.14 | -
triacylglycerol acylhydrolase (16:0/18:1(9Z)/18:1(9Z)) | H2O + Triacylglycerol (16:0/18:1(9Z)/18:1(9Z)) => 1,2-Diacyl-sn-glycerol (1-hexadecanoyl,2-(9Z)-octadecenoyl, 16:0/18:1(9Z)) + H+ + octadecenoate (18:1(9Z)) | cytosol | - | (maker_Scaffold_256-augustus-gene-0.43) or (maker_Scaffold_327-snap-gene-0.105) | -
acyl-CoA: diacylglycerol acyltransferase (18:3(5Z,9Z,12Z)) | 1,2-Diacyl-sn-glycerol (1-hexadecanoyl,2-(9Z)-octadecenoyl, 16:0/18:1(9Z)) + pinolenyl-coa => CoA + Triacylglycerol (16:0/18:1(9Z)/18:3(5Z,9Z,12Z)) | cytosol | - | genemark_Scaffold_211-abinit-gene-0.14 | -
triacylglycerol acylhydrolase (16:0/18:1(9Z)/18:3(5Z,9Z,12Z)) | H2O + Triacylglycerol (16:0/18:1(9Z)/18:3(5Z,9Z,12Z)) => 1,2-Diacyl-sn-glycerol (1-hexadecanoyl,2-(9Z)-octadecenoyl, 16:0/18:1(9Z)) + H+ + pinolenic acid (18:3(5Z,9Z,12Z)) | cytosol | - | (maker_Scaffold_256-augustus-gene-0.43) or (maker_Scaffold_327-snap-gene-0.105) | -
acyl-CoA: diacylglycerol acyltransferase (18:4(5Z,9Z,12Z,15Z)) | 1,2-Diacyl-sn-glycerol (1-hexadecanoyl,2-(9Z)-octadecenoyl, 16:0/18:1(9Z)) + coniferonyl-coa => CoA + Triacylglycerol (16:0/18:1(9Z)/18:4(5Z,9Z,12Z,15Z)) | cytosol | - | genemark_Scaffold_211-abinit-gene-0.14 | -
triacylglycerol acylhydrolase (16:0/18:1(9Z)/18:4(5Z,9Z,12Z,15Z)) | H2O + Triacylglycerol (16:0/18:1(9Z)/18:4(5Z,9Z,12Z,15Z)) => 1,2-Diacyl-sn-glycerol (1-hexadecanoyl,2-(9Z)-octadecenoyl, 16:0/18:1(9Z)) + coniferonic acid (18:4(5Z,9Z,12Z,15Z)) | cytosol | - | (maker_Scaffold_256-augustus-gene-0.43) or (maker_Scaffold_327-snap-gene-0.105) | -
betaine lipid synthase (3-amino-3-carboxypropyltransferase) (16:0/18:1(9Z)) | 1,2-Diacyl-sn-glycerol (1-hexadecanoyl,2-(9Z)-octadecenoyl, 16:0/18:1(9Z)) + S-Adenosyl-L-methionine => 5-Methylthioadenosine + diacylglycerolhomoserine (16:0/18:1(9Z)) + H+ | cytosol | - | augustus_masked_Scaffold_79-abinit-gene-0.2 | -
betaine lipid synthase (trimethylase) (16:0/18:1(9Z)) | 3 S-Adenosyl-L-methionine + diacylglycerolhomoserine (16:0/18:1(9Z)) => 3 S-Adenosyl-L-homocysteine + diacylglyceryl-N,N,N-trimethylhomoserine (16:0/18:1(9Z)) + 3 H+ | cytosol | - | augustus_masked_Scaffold_79-abinit-gene-0.2 | -
oleate desaturase (16:0/18:2(9Z,12Z)) | diacylglyceryl-N,N,N-trimethylhomoserine (16:0/18:1(9Z)) + 2 Reduced ferredoxin + 2 H+ + O2 => diacylglyceryl-N,N,N-trimethylhomoserine (16:0/18:2(9Z,12Z)) + 2 Oxidized ferredoxin + 2 H2O | cytosol | - | (maker_Scaffold_1346-augustus-gene-0.80) or (maker_Scaffold_89-augustus-gene-0.152) | -
delta5 desaturase (16:0/18:3(5Z,9Z,12Z)) | diacylglyceryl-N,N,N-trimethylhomoserine (16:0/18:2(9Z,12Z)) + 2 Reduced ferredoxin + 2 H+ + O2 => diacylglyceryl-N,N,N-trimethylhomoserine (16:0/18:3(5Z,9Z,12Z)) + 2 Oxidized ferredoxin + 2 H2O | cytosol | - | (maker_Scaffold_1346-augustus-gene-0.80) or (maker_Scaffold_89-augustus-gene-0.152) | -
linoleate desaturase (16:0/18:4(5Z,9Z,12Z,15Z)) | diacylglyceryl-N,N,N-trimethylhomoserine (16:0/18:3(5Z,9Z,12Z)) + 2 Reduced ferredoxin + 2 H+ + O2 => diacylglyceryl-N,N,N-trimethylhomoserine (16:0/18:4(5Z,9Z,12Z,15Z)) + 2 Oxidized ferredoxin + 2 H2O | cytosol | - | (maker_Scaffold_1346-augustus-gene-0.80) or (maker_Scaffold_89-augustus-gene-0.152) | -
1,2-diacyl-sn-glycerol acylhydrolase (16:0/18:1(9Z)) | 1,2-Diacyl-sn-glycerol (1-hexadecanoyl,2-(9Z)-octadecenoyl, 16:0/18:1(9Z)) + H2O => H+ + 1-monoacylglycerol (16:0) + octadecenoate (18:1(9Z)) | cytosol | - | genemark_Scaffold_1035-abinit-gene-0.23 | -
long-chain acyl-CoA synthetase (18:1(9Z)) | ATP + CoA + octadecenoate (18:1(9Z)) => AMP + (9Z)-octadecenoyl-coa + Diphosphate | cytosol | - | (genemark_Scaffold_2156-abinit-gene-0.5) or (maker_Scaffold_1111-augustus-gene-0.38) or (augustus_masked_Scaffold_1561-abinit-gene-0.1) or (maker_Scaffold_255-augustus-gene-0.122) | -
acyl-CoA: diacylglycerol acyltransferase (18:1(9Z)) | 1,2-Diacyl-sn-glycerol (1-octadecanoyl,2-(9Z)-octadecenoyl, 18:0/18:1(9Z)) + (9Z)-octadecenoyl-coa => CoA + Triacylglycerol (18:0/18:1(9Z)/18:1(9Z)) | cytosol | - | genemark_Scaffold_211-abinit-gene-0.14 | -
triacylglycerol acylhydrolase (18:0/18:1(9Z)/18:1(9Z)) | H2O + Triacylglycerol (18:0/18:1(9Z)/18:1(9Z)) => 1,2-Diacyl-sn-glycerol (1-octadecanoyl,2-(9Z)-octadecenoyl, 18:0/18:1(9Z)) + H+ + octadecenoate (18:1(9Z)) | cytosol | - | (maker_Scaffold_256-augustus-gene-0.43) or (maker_Scaffold_327-snap-gene-0.105) | -
acyl-CoA: diacylglycerol acyltransferase (16:0) | 1,2-Diacyl-sn-glycerol (1-octadecanoyl,2-(9Z)-octadecenoyl, 18:0/18:1(9Z)) + Palmitoyl-CoA (n-C16:0CoA) => CoA + Triacylglycerol (18:0/18:1(9Z)/16:0) | cytosol | - | genemark_Scaffold_211-abinit-gene-0.14 | -
triacylglycerol acylhydrolase (18:0/18:1(9Z)/16:0) | H2O + Triacylglycerol (18:0/18:1(9Z)/16:0) => 1,2-Diacyl-sn-glycerol (1-octadecanoyl,2-(9Z)-octadecenoyl, 18:0/18:1(9Z)) + H+ + Hexadecanoate (n-C16:0) | cytosol | - | (maker_Scaffold_256-augustus-gene-0.43) or (maker_Scaffold_327-snap-gene-0.105) | -
acyl-CoA: diacylglycerol acyltransferase (18:0) | 1,2-Diacyl-sn-glycerol (1-octadecanoyl,2-(9Z)-octadecenoyl, 18:0/18:1(9Z)) + octadecanoyl-coa => CoA + Triacylglycerol (18:0/18:1(9Z)/18:0) | cytosol | - | genemark_Scaffold_211-abinit-gene-0.14 | -
triacylglycerol acylhydrolase (18:0/18:1(9Z)/18:0) | H2O + Triacylglycerol (18:0/18:1(9Z)/18:0) => 1,2-Diacyl-sn-glycerol (1-octadecanoyl,2-(9Z)-octadecenoyl, 18:0/18:1(9Z)) + H+ + octadecanoate (n-C18:0) | cytosol | - | (maker_Scaffold_256-augustus-gene-0.43) or (maker_Scaffold_327-snap-gene-0.105) | -
acyl-CoA: diacylglycerol acyltransferase (18:1(11Z)) | 1,2-Diacyl-sn-glycerol (1-octadecanoyl,2-(9Z)-octadecenoyl, 18:0/18:1(9Z)) + (11Z)-octadecenoyl-coa => CoA + Triacylglycerol (18:0/18:1(9Z)/18:1(11Z)) | cytosol | - | genemark_Scaffold_211-abinit-gene-0.14 | -
triacylglycerol acylhydrolase (18:0/18:1(9Z)/18:1(11Z)) | H2O + Triacylglycerol (18:0/18:1(9Z)/18:1(11Z)) => 1,2-Diacyl-sn-glycerol (1-octadecanoyl,2-(9Z)-octadecenoyl, 18:0/18:1(9Z)) + H+ + octadecenoate (18:1(11Z)) | cytosol | - | (maker_Scaffold_256-augustus-gene-0.43) or (maker_Scaffold_327-snap-gene-0.105) | -
acyl-CoA: diacylglycerol acyltransferase (18:3(5Z,9Z,12Z)) | 1,2-Diacyl-sn-glycerol (1-octadecanoyl,2-(9Z)-octadecenoyl, 18:0/18:1(9Z)) + pinolenyl-coa => CoA + Triacylglycerol (18:0/18:1(9Z)/18:3(5Z,9Z,12Z)) | cytosol | - | genemark_Scaffold_211-abinit-gene-0.14 | -
triacylglycerol acylhydrolase (18:0/18:1(9Z)/18:3(5Z,9Z,12Z)) | H2O + Triacylglycerol (18:0/18:1(9Z)/18:3(5Z,9Z,12Z)) => 1,2-Diacyl-sn-glycerol (1-octadecanoyl,2-(9Z)-octadecenoyl, 18:0/18:1(9Z)) + H+ + pinolenic acid (18:3(5Z,9Z,12Z)) | cytosol | - | (maker_Scaffold_256-augustus-gene-0.43) or (maker_Scaffold_327-snap-gene-0.105) | -
acyl-CoA: diacylglycerol acyltransferase (18:4(5Z,9Z,12Z,15Z)) | 1,2-Diacyl-sn-glycerol (1-octadecanoyl,2-(9Z)-octadecenoyl, 18:0/18:1(9Z)) + coniferonyl-coa => CoA + Triacylglycerol (18:0/18:1(9Z)/18:4(5Z,9Z,12Z,15Z)) | cytosol | - | genemark_Scaffold_211-abinit-gene-0.14 | -
triacylglycerol acylhydrolase (18:0/18:1(9Z)/18:4(5Z,9Z,12Z,15Z)) | H2O + Triacylglycerol (18:0/18:1(9Z)/18:4(5Z,9Z,12Z,15Z)) => 1,2-Diacyl-sn-glycerol (1-octadecanoyl,2-(9Z)-octadecenoyl, 18:0/18:1(9Z)) + coniferonic acid (18:4(5Z,9Z,12Z,15Z)) | cytosol | - | (maker_Scaffold_256-augustus-gene-0.43) or (maker_Scaffold_327-snap-gene-0.105) | -
1,2-diacyl-sn-glycerol acylhydrolase (18:0/18:1(9Z)) | 1,2-Diacyl-sn-glycerol (1-octadecanoyl,2-(9Z)-octadecenoyl, 18:0/18:1(9Z)) + H2O => H+ + 1-monoacylglycerol (18:0) + octadecenoate (18:1(9Z)) | cytosol | - | genemark_Scaffold_1035-abinit-gene-0.23 | -
1-acylglycerol acylhydrolase (18:0) | H2O + 1-monoacylglycerol (18:0) => Glycerol + H+ + octadecanoate (n-C18:0) | cytosol | - | genemark_Scaffold_335-abinit-gene-0.8 | -
long-chain acyl-CoA synthetase (18:0) | ATP + CoA + octadecanoate (n-C18:0) => AMP + octadecanoyl-coa + Diphosphate | cytosol | 6.2.1.3 | (genemark_Scaffold_2156-abinit-gene-0.5) or (maker_Scaffold_1111-augustus-gene-0.38) or (augustus_masked_Scaffold_1561-abinit-gene-0.1) or (maker_Scaffold_255-augustus-gene-0.122) | -
acyl-CoA: diacylglycerol acyltransferase (18:0) | 1,2-Diacyl-sn-glycerol (1,2-di-(11Z)-octadecenoyl, 18:1(11Z)/18:1(11Z)) + octadecanoyl-coa => CoA + Triacylglycerol (18:1(11Z)/18:1(11Z)/18:0) | cytosol | - | genemark_Scaffold_211-abinit-gene-0.14 | -
triacylglycerol acylhydrolase (18:1(11Z)/18:1(11Z)/18:0) | H2O + Triacylglycerol (18:1(11Z)/18:1(11Z)/18:0) => 1,2-Diacyl-sn-glycerol (1,2-di-(11Z)-octadecenoyl, 18:1(11Z)/18:1(11Z)) + H+ + octadecanoate (n-C18:0) | cytosol | - | (maker_Scaffold_256-augustus-gene-0.43) or (maker_Scaffold_327-snap-gene-0.105) | -
acyl-CoA: diacylglycerol acyltransferase (16:0) | 1,2-Diacyl-sn-glycerol (1,2-di-(11Z)-octadecenoyl, 18:1(11Z)/18:1(11Z)) + Palmitoyl-CoA (n-C16:0CoA) => CoA + Triacylglycerol (18:1(11Z)/18:1(11Z)/16:0) | cytosol | - | genemark_Scaffold_211-abinit-gene-0.14 | -
triacylglycerol acylhydrolase (18:1(11Z)/18:1(11Z)/16:0) | H2O + Triacylglycerol (18:1(11Z)/18:1(11Z)/16:0) => 1,2-Diacyl-sn-glycerol (1,2-di-(11Z)-octadecenoyl, 18:1(11Z)/18:1(11Z)) + H+ + Hexadecanoate (n-C16:0) | cytosol | - | (maker_Scaffold_256-augustus-gene-0.43) or (maker_Scaffold_327-snap-gene-0.105) | -
acyl-CoA: diacylglycerol acyltransferase (18:1(11Z)) | 1,2-Diacyl-sn-glycerol (1,2-di-(11Z)-octadecenoyl, 18:1(11Z)/18:1(11Z)) + (11Z)-octadecenoyl-coa => CoA + Triacylglycerol (18:1(11Z)/18:1(11Z)/18:1(11Z)) | cytosol | - | genemark_Scaffold_211-abinit-gene-0.14 | -
triacylglycerol acylhydrolase (18:1(11Z)/18:1(11Z)/18:1(11Z)) | H2O + Triacylglycerol (18:1(11Z)/18:1(11Z)/18:1(11Z)) => 1,2-Diacyl-sn-glycerol (1,2-di-(11Z)-octadecenoyl, 18:1(11Z)/18:1(11Z)) + H+ + octadecenoate (18:1(11Z)) | cytosol | - | (maker_Scaffold_256-augustus-gene-0.43) or (maker_Scaffold_327-snap-gene-0.105) | -
acyl-CoA: diacylglycerol acyltransferase (18:1(9Z)) | 1,2-Diacyl-sn-glycerol (1,2-di-(11Z)-octadecenoyl, 18:1(11Z)/18:1(11Z)) + (9Z)-octadecenoyl-coa => CoA + Triacylglycerol (18:1(11Z)/18:1(11Z)/18:1(9Z)) | cytosol | - | genemark_Scaffold_211-abinit-gene-0.14 | -
triacylglycerol acylhydrolase (18:1(11Z)/18:1(11Z)/18:1(9Z)) | H2O + Triacylglycerol (18:1(11Z)/18:1(11Z)/18:1(9Z)) => 1,2-Diacyl-sn-glycerol (1,2-di-(11Z)-octadecenoyl, 18:1(11Z)/18:1(11Z)) + H+ + octadecenoate (18:1(9Z)) | cytosol | - | (maker_Scaffold_256-augustus-gene-0.43) or (maker_Scaffold_327-snap-gene-0.105) | -
acyl-CoA: diacylglycerol acyltransferase (18:3(5Z,9Z,12Z)) | 1,2-Diacyl-sn-glycerol (1,2-di-(11Z)-octadecenoyl, 18:1(11Z)/18:1(11Z)) + pinolenyl-coa => CoA + Triacylglycerol (18:1(11Z)/18:1(11Z)/18:3(5Z,9Z,12Z)) | cytosol | - | genemark_Scaffold_211-abinit-gene-0.14 | -
triacylglycerol acylhydrolase (18:1(11Z)/18:1(11Z)/18:3(5Z,9Z,12Z)) | H2O + Triacylglycerol (18:1(11Z)/18:1(11Z)/18:3(5Z,9Z,12Z)) => 1,2-Diacyl-sn-glycerol (1,2-di-(11Z)-octadecenoyl, 18:1(11Z)/18:1(11Z)) + H+ + pinolenic acid (18:3(5Z,9Z,12Z)) | cytosol | - | (maker_Scaffold_256-augustus-gene-0.43) or (maker_Scaffold_327-snap-gene-0.105) | -
acyl-CoA: diacylglycerol acyltransferase (18:4(5Z,9Z,12Z,15Z)) | 1,2-Diacyl-sn-glycerol (1,2-di-(11Z)-octadecenoyl, 18:1(11Z)/18:1(11Z)) + coniferonyl-coa => CoA + Triacylglycerol (18:1(11Z)/18:1(11Z)/18:4(5Z,9Z,12Z,15Z)) | cytosol | - | genemark_Scaffold_211-abinit-gene-0.14 | -
triacylglycerol acylhydrolase (18:1(11Z)/18:1(11Z)/18:4(5Z,9Z,12Z,15Z)) | H2O + Triacylglycerol (18:1(11Z)/18:1(11Z)/18:4(5Z,9Z,12Z,15Z)) => 1,2-Diacyl-sn-glycerol (1,2-di-(11Z)-octadecenoyl, 18:1(11Z)/18:1(11Z)) + coniferonic acid (18:4(5Z,9Z,12Z,15Z)) | cytosol | - | (maker_Scaffold_256-augustus-gene-0.43) or (maker_Scaffold_327-snap-gene-0.105) | -
betaine lipid synthase (3-amino-3-carboxypropyltransferase) (18:1(11Z)/18:1(11Z)) | 1,2-Diacyl-sn-glycerol (1,2-di-(11Z)-octadecenoyl, 18:1(11Z)/18:1(11Z)) + S-Adenosyl-L-methionine => 5-Methylthioadenosine + diacylglycerolhomoserine (18:1(11Z)/18:1(11Z)) + H+ | cytosol | - | augustus_masked_Scaffold_79-abinit-gene-0.2 | -